iGC535_Phenol (abzuniga22/gem3): Ubiquinone and other terpenoid-quinone biosynthesis
Organism: Nitrosomonas europaea
6 reactions and 5 genes.

- 2-Demethylmenaquinol 8 + S-Adenosyl-L-methionine => S-Adenosyl-L-homocysteine + H+ + Menaquinol 8 in the cytosol. S-adenosylmethione:2-demthylmenaquinole methyltransferase (menaquinone 8) (EC 2.1.1.163), encoded by ALW85_RS05940.
- 2-C-methyl-D-erythritol 2,4-cyclodiphosphate + NADH => 1-hydroxy-2-methyl-2-(E)-butenyl 4-diphosphate + H2O + NAD+ in the cytosol. 2C-methyl-D-erythritol 2,4 cyclodiphosphate dehydratase, encoded by ALW85_RS00780.
- H+ + 1-hydroxy-2-methyl-2-(E)-butenyl 4-diphosphate + NADH => Dimethylallyl diphosphate + H2O + NAD+ in the cytosol. 1-hydroxy-2-methyl-2-(E)-butenyl 4-diphosphate reductase (dmpp) (EC 1.17.1.2), encoded by ALW85_RS03400.
- Dimethylallyl diphosphate + Isopentenyl diphosphate => Geranyl diphosphate + Diphosphate in the cytosol. Dimethylallyltranstransferase (EC 2.5.1.1), encoded by ALW85_RS06025.
- H+ + 1-hydroxy-2-methyl-2-(E)-butenyl 4-diphosphate + NADH => H2O + Isopentenyl diphosphate + NAD+ in the cytosol. 1-hydroxy-2-methyl-2-(E)-butenyl 4-diphosphate reductase (ipdp) (EC 1.17.1.2), encoded by ALW85_RS03400.
- Farnesyl diphosphate + 5 Isopentenyl diphosphate => All-trans-Octaprenyl diphosphate + 5 Diphosphate in the cytosol. Octaprenyl pyrophosphate synthase (EC 2.5.1.90), encoded by ALW85_RS09965.